One subsystem of Path2Models BMID000000140700, a genome-scale metabolic model of Burkholderia pseudomallei (strain K96243): 29 reactions and 60 genes.
The model assigns no subsystems; reactions are grouped by the KEGG pathway of their KEGG reaction, so a group may be only a fragment of its pathway. Arrows are two-way because the pipeline did not curate directions.

- H(+) + L-glutamine zwitterion + ADP + phosphate <=> NH4(+) + ATP + L-glutamate in the intracellular. L-Glutamate:ammonia ligase (ADP-forming) (EC 6.3.1.2), encoded by BPSL2318 or BPSL2336 or BPSS0469 or BPSS0628 or MetaCyc_GJNI_4018_MONOMER or MetaCyc_GJNI_2392_MONOMER or MetaCyc_GJNI_2373_MONOMER.
- H(+) + 2-oxoglutarate + L-glutamine zwitterion + NADPH <=> NADP(+) + 2 L-glutamate in the intracellular. L-Glutamate:NADP+ oxidoreductase (transaminating) (EC 1.4.1.13), encoded by BPSL3158 or BPSL3159 or BPSL2925 or BPSL0682 or BPSS0163 or BPSS0677 or MetaCyc_GJNI_2966_MONOMER or MetaCyc_GJNI_3243_MONOMER.
- H(+) + NADH(2-) + 2-oxoglutarate + L-glutamine zwitterion <=> NAD(+) + 2 L-glutamate in the intracellular. L-glutamate:NAD+ oxidoreductase (transaminating) (EC 1.4.1.14), encoded by BPSL3158 or BPSL3159 or BPSL2925 or BPSL0682 or BPSS0163 or BPSS0677 or MetaCyc_GJNI_2966_MONOMER.
- H2O + NAD(+) + L-glutamate <=> H(+) + NADH(2-) + NH4(+) + 2-oxoglutarate in the intracellular. L-glutamate:NAD+ oxidoreductase (deaminating) (EC 1.4.1.2, 1.4.1.3, 1.4.1.4), encoded by BPSL2925 or BPSL3158 or BPSL3159.
- H2O + NADP(+) + L-glutamate <=> H(+) + NH4(+) + 2-oxoglutarate + NADPH in the intracellular. L-Glutamate:NADP+ oxidoreductase (deaminating) (EC 1.4.1.13, 1.4.1.2, 1.4.1.3, 1.4.1.4), encoded by BPSL2925 or BPSL3158 or BPSL3159 or MetaCyc_GJNI_2966_MONOMER or MetaCyc_GJNI_3243_MONOMER or MetaCyc_GJNI_3002_MONOMER.
- 2 H(+) + 2 reduced ferredoxin + 2-oxoglutarate + L-glutamine zwitterion <=> 2 oxidized ferredoxin + 2 L-glutamate in the intracellular. L-glutamate:ferredoxin oxidoreductase (transaminating) (EC 1.4.7.1), encoded by MetaCyc_GJNI_2966_MONOMER or MetaCyc_GJNI_3244_MONOMER.
- nitrite + 2 oxidized ferredoxin + H2O <=> 2 reduced ferredoxin + nitrate in the intracellular. nitrite:ferredoxin oxidoreductase (EC 1.7.7.2), encoded by BPSL0510 or BPSL2309 or BPSL2310 or BPSL2311 or BPSL2312 or BPSS1156 or BPSS1157 or BPSS1158 or BPSS1159 or MetaCyc_GJNI_519_MONOMER.
- 7 H(+) + nitrite + 6 reduced ferredoxin <=> NH4(+) + 6 oxidized ferredoxin + 2 H2O in the intracellular. Ammonia:ferredoxin oxidoreductase (EC 1.7.7.1), encoded by BPSL0511 or BPSL0512 or BPSS1242 or BPSS1243.
- 5 H(+) + 3 NADH(2-) + nitrite <=> NH4(+) + 2 H2O + 3 NAD(+) in the intracellular. NIRBD-RXN.c (EC 1.6.6.-, 1.7.1.4), encoded by BPSL0511 or BPSL0512 or BPSS1242 or BPSS1243.
- H(+) + NADH(2-) + nitrate <=> nitrite + H2O + NAD(+) in the intracellular. nitrite:NAD+ oxidoreductase (EC 1.17.3.2, 1.7.1.1, 1.7.1.2), encoded by BPSL0510 or BPSL2309 or BPSL2310 or BPSL2311 or BPSL2312 or BPSS1156 or BPSS1157 or BPSS1158 or BPSS1159.
- H2O + dinitrogen oxide + NAD(+) <=> H(+) + NADH(2-) + 2 nitric oxide in the intracellular. nitrous-oxide:NAD+ oxidoreductase (EC 1.7.1.14, 1.7.2.5, 1.7.99.7), encoded by BPSL2351.
- H2O + nitric oxide + ferricytochrome c <=> H(+) + nitrite + ferrocytochrome c in the intracellular. nitric-oxide:ferricytochrome-c oxidoreductase (EC 1.7.2.1), encoded by BPSS1452 or BPSS1487.
- H2O + 2 ferricytochrome c + dinitrogen <=> 2 H(+) + 2 ferrocytochrome c + dinitrogen oxide in the intracellular. nitrogen:ferricytochrome-c oxidoreductase (N2O-forming) (EC 1.7.2.4), encoded by BPSL1607.
- H2O + 2 ferricytochrome c + dinitrogen oxide <=> 2 H(+) + 2 nitric oxide + 2 ferrocytochrome c in the intracellular. nitrous-oxide:ferricytochrome-c oxidoreductase (EC 1.7.2.5), encoded by BPSL2351.
- 6 H(+) + nitrite + 6 ferrocytochrome c <=> NH4(+) + 2 H2O + 6 ferricytochrome c in the intracellular. ammonia:ferricytochrome-c oxidoreductase (EC 1.7.2.2), encoded by BPSL0511 or BPSL0512 or BPSS1242 or BPSS1243.
- 5 H(+) + nitrite + 3 NADPH <=> NH4(+) + 2 H2O + 3 NADP(+) in the intracellular. Nitrite reductase (NAD(P)H) (EC 1.7.1.4), encoded by BPSL0511 or BPSL0512 or BPSS1242 or BPSS1243 or MetaCyc_GJNI_520_MONOMER or MetaCyc_GJNI_521_MONOMER or MetaCyc_GJNI_1348_MONOMER or MetaCyc_GJNI_4804_MONOMER or MetaCyc_GJNI_4805_MONOMER.
- H(+) + nitrate + NADPH <=> nitrite + H2O + NADP(+) in the intracellular. nitrite:NADP+ oxidoreductase (EC 1.7.1.1, 1.7.1.2, 1.7.1.3), encoded by BPSL0510 or BPSL2309 or BPSL2310 or BPSL2311 or BPSL2312 or BPSS1156 or BPSS1157 or BPSS1158 or BPSS1159 or MetaCyc_GJNI_519_MONOMER.
- H2O + NADP(+) + dinitrogen oxide <=> H(+) + 2 nitric oxide + NADPH in the intracellular. nitrous-oxide:NADP+ oxidoreductase (EC 1.7.1.14, 1.7.2.5), encoded by BPSL2351.
- H2O + nitric oxide + an oxidized azurin <=> H(+) + nitrite + a reduced azurin in the intracellular. nitric-oxide:oxidized azurin oxidoreductase (EC 1.7.2.1), encoded by BPSS1452 or BPSS1487.
- nitrite + H2O + an oxidized electron acceptor <=> nitrate + AH2 in the intracellular. nitrite:acceptor oxidoreductase (EC 1.7.99.4), encoded by BPSL0510 or BPSL2309 or BPSL2310 or BPSL2311 or BPSL2312 or BPSS1156 or BPSS1157 or BPSS1158 or BPSS1159 or MetaCyc_GJNI_519_MONOMER or MetaCyc_GJNI_2366_MONOMER or MetaCyc_GJNI_2367_MONOMER or MetaCyc_GJNI_4719_MONOMER or MetaCyc_GJNI_4722_MONOMER or MetaCyc_GJNI_4803_MONOMER or MetaCyc_GJNI_2364_MONOMER or MetaCyc_GJNI_2365_MONOMER.
- H(+) + nitrite + H2O + flavin mononucleotide + acetaldehyde <=> FMNH2 + nitroethane + dioxygen in the intracellular. ethylnitronate:oxygen 2-oxidoreductase (nitrite-forming) (EC 1.13.12.16), encoded by BPSL0328 or BPSL1551 or BPSL2363 or BPSL3285.
- dinitrogen oxide + dinitrogen <=> hydrogen azide + nitric oxide in the intracellular. R09808 (EC 1.7.1.14), encoded by BPSL2351.
- H2O + dinitrogen oxide <=> NH4(+) + nitric oxide in the intracellular. R09809 (EC 1.7.1.14), encoded by BPSL2351.
- 2 H2O + a nitrile <=> NH4(+) + fatty acid anion in the intracellular. Nitrile aminohydrolase (EC 3.5.5.1, 3.5.5.2, 3.5.5.5, 3.5.5.7), encoded by BPSL2837.
- 3 H(+) + carbamoyl phosphate(2-) + 2 ADP + phosphate <=> CO(2) + NH4(+) + H2O + 2 ATP in the intracellular. Carbon-dioxide:ammonia ligase (ADP-forming,carbamate-phosphorylating) (EC 6.3.4.16), encoded by BPSL1745.
- H(+) + bicarbonate <=> CO(2) + H2O in the intracellular. carbonate hydro-lyase (carbon-dioxide-forming) (EC 1.6.5.4, 4.2.1.1), encoded by BPSL0372 or BPSL1203 or BPSL2949 or MetaCyc_GJNI_379_MONOMER or MetaCyc_GJNI_1222_MONOMER or MetaCyc_GJNI_3026_MONOMER.
- H(+) + CO(2) + carbamate <=> H(+) + isocyanic acid + bicarbonate in the intracellular. Cyanate C-N-lyase (EC 4.2.1.104), encoded by BPSL2950.
- 2 H(+) + carbamate <=> CO(2) + NH4(+) in the intracellular. carbamate hydro-lyase (EC 3.5.1.110, 4.2.1.104), no gene assigned.
- ATP + carbamate <=> carbamoyl phosphate(2-) + ADP in the intracellular. ATP:carbamate phosphotransferase (EC 2.7.2.2, 6.3.4.16), encoded by BPSL1745.

Subsystem: Nitrogen metabolism